One subsystem of AGORA2 Ruminiclostridium thermocellum DSM 1313, a genome-scale metabolic model of Ruminiclostridium thermocellum DSM 1313, version 2.01: 3 reactions and 1 gene.

reaction | equation | compartment | EC | gene rule | PMID
arabinotriose arabinosidase | Arabinotriose + 2 H2O -> 3 L-arabinose | extracellular space | 3.2.1.55 | CLO1313_RS00700 | -
Cellotetraose degradation | Cellotetrose + 3 H2O -> 4 D-glucose | cytosol | - | - | -
Cellulose degradation, assumed extracellular | Cellulose, chain length 500 glc_D assumed, DOI: 10.1002/anie.200460587 + 499 H2O -> 500 D-glucose | extracellular space | 3.2.1.21 | - | -

Subsystem: Plant polysaccharide degradation